Pathway: Fatty acid biosynthesis - Prochlorococcus marinus MIT 9301
KEGG pathway pmg00061
Organism: Prochlorococcus marinus MIT 9301 (Prokaryotes > Bacteria > Cyanobacteriota > Prochlorococcus)
Genes are placed on KEGG's reference pathway by orthology. The organism may not use every step.
Class: Metabolism > Lipid metabolism

Fatty acid biosynthesis, elongation (module M00083, complete in this genome):
(1) Acetyl-[acyl-carrier protein] + Malonyl-[acyl-carrier protein] => Acetoacetyl-[acp]. Acetyl-[acyl-carrier protein] + Malonyl-[acyl-carrier protein] <=> Acetoacetyl-[acp] + CO2 + Acyl-carrier protein (R04355, EC 2.3.1.179). Catalysed by 3-oxoacyl-[acyl-carrier-protein] synthase II: fabF (P9301_18021).
(2) Acetoacetyl-[acp] <=> (3R)-3-Hydroxybutanoyl-[acyl-carrier protein]. (3R)-3-Hydroxybutanoyl-[acyl-carrier protein] + NADP+ <=> Acetoacetyl-[acp] + NADPH + H+ (R04533, EC 1.1.1.100). Catalysed by 3-oxoacyl-[acyl-carrier protein] reductase: P9301_04781.
(3) (3R)-3-Hydroxybutanoyl-[acyl-carrier protein] <=> But-2-enoyl-[acyl-carrier protein]. (3R)-3-Hydroxybutanoyl-[acyl-carrier protein] <=> But-2-enoyl-[acyl-carrier protein] + H2O (R04428, EC 4.2.1.59). Catalysed by 3-hydroxyacyl-[acyl-carrier-protein] dehydratase: fabZ (P9301_15221).
(4) But-2-enoyl-[acyl-carrier protein] <=> Butyryl-[acp]. Butyryl-[acp] + NAD+ <=> But-2-enoyl-[acyl-carrier protein] + NADH + H+ (R04429, EC 1.3.1.9). Catalysed by enoyl-[acyl-carrier protein] reductase I: fabI (P9301_03061). Alternatively: Butyryl-[acp] + NADP+ <=> But-2-enoyl-[acyl-carrier protein] + NADPH + H+ (R04430, EC 1.3.1.10). Catalysed by enoyl-[acyl-carrier protein] reductase I: fabI.
(5) Butyryl-[acp] + Malonyl-[acyl-carrier protein] => 3-Oxohexanoyl-[acp]. Butyryl-[acp] + Malonyl-[acyl-carrier protein] <=> 3-Oxohexanoyl-[acp] + CO2 + Acyl-carrier protein (R04952, EC 2.3.1.179). Catalysed by 3-oxoacyl-[acyl-carrier-protein] synthase II: fabF.
(6) 3-Oxohexanoyl-[acp] <=> (3R)-3-Hydroxyhexanoyl-[acyl-carrier protein]. (3R)-3-Hydroxyhexanoyl-[acyl-carrier protein] + NADP+ <=> 3-Oxohexanoyl-[acp] + NADPH + H+ (R04953, EC 1.1.1.100). Catalysed by 3-oxoacyl-[acyl-carrier protein] reductase: P9301_04781.
(7) (3R)-3-Hydroxyhexanoyl-[acyl-carrier protein] <=> trans-Hex-2-enoyl-[acp]. (3R)-3-Hydroxyhexanoyl-[acyl-carrier protein] <=> trans-Hex-2-enoyl-[acp] + H2O (R04954, EC 4.2.1.59). Catalysed by 3-hydroxyacyl-[acyl-carrier-protein] dehydratase: fabZ.
(8) trans-Hex-2-enoyl-[acp] <=> Hexanoyl-[acp]. Hexanoyl-[acp] + NAD+ <=> trans-Hex-2-enoyl-[acp] + NADH + H+ (R04955, EC 1.3.1.9). Catalysed by enoyl-[acyl-carrier protein] reductase I: fabI. Alternatively: Hexanoyl-[acp] + NADP+ <=> trans-Hex-2-enoyl-[acp] + NADPH + H+ (R04956, EC 1.3.1.10). Catalysed by enoyl-[acyl-carrier protein] reductase I: fabI.
(9) Hexanoyl-[acp] + Malonyl-[acyl-carrier protein] => 3-Oxooctanoyl-[acp]. Hexanoyl-[acp] + Malonyl-[acyl-carrier protein] <=> 3-Oxooctanoyl-[acp] + CO2 + Acyl-carrier protein (R04957, EC 2.3.1.179). Catalysed by 3-oxoacyl-[acyl-carrier-protein] synthase II: fabF.
(10) 3-Oxooctanoyl-[acp] <=> (3R)-3-Hydroxyoctanoyl-[acyl-carrier protein]. (3R)-3-Hydroxyoctanoyl-[acyl-carrier protein] + NADP+ <=> 3-Oxooctanoyl-[acp] + NADPH + H+ (R04536, EC 1.1.1.100). Catalysed by 3-oxoacyl-[acyl-carrier protein] reductase: P9301_04781.
(11) (3R)-3-Hydroxyoctanoyl-[acyl-carrier protein] <=> trans-Oct-2-enoyl-[acp]. (3R)-3-Hydroxyoctanoyl-[acyl-carrier protein] <=> trans-Oct-2-enoyl-[acp] + H2O (R04537, EC 4.2.1.59). Catalysed by 3-hydroxyacyl-[acyl-carrier-protein] dehydratase: fabZ.
(12) trans-Oct-2-enoyl-[acp] <=> Octanoyl-[acp]. Octanoyl-[acp] + NAD+ <=> trans-Oct-2-enoyl-[acp] + NADH + H+ (R04958, EC 1.3.1.9). Catalysed by enoyl-[acyl-carrier protein] reductase I: fabI. Alternatively: Octanoyl-[acp] + NADP+ <=> trans-Oct-2-enoyl-[acp] + NADPH + H+ (R04959, EC 1.3.1.10). Catalysed by enoyl-[acyl-carrier protein] reductase I: fabI.
(13) Octanoyl-[acp] + Malonyl-[acyl-carrier protein] => 3-Oxodecanoyl-[acp]. Octanoyl-[acp] + Malonyl-[acyl-carrier protein] <=> 3-Oxodecanoyl-[acp] + CO2 + Acyl-carrier protein (R04960, EC 2.3.1.179). Catalysed by 3-oxoacyl-[acyl-carrier-protein] synthase II: fabF.
(14) 3-Oxodecanoyl-[acp] <=> (3R)-3-Hydroxydecanoyl-[acyl-carrier protein]. (3R)-3-Hydroxydecanoyl-[acyl-carrier protein] + NADP+ <=> 3-Oxodecanoyl-[acp] + NADPH (R04534, EC 1.1.1.100). Catalysed by 3-oxoacyl-[acyl-carrier protein] reductase: P9301_04781.
(15) (3R)-3-Hydroxydecanoyl-[acyl-carrier protein] <=> trans-Dec-2-enoyl-[acp]. (3R)-3-Hydroxydecanoyl-[acyl-carrier protein] <=> trans-Dec-2-enoyl-[acp] + H2O (R04535, EC 4.2.1.59). Catalysed by 3-hydroxyacyl-[acyl-carrier-protein] dehydratase: fabZ.
(16) trans-Dec-2-enoyl-[acp] <=> Decanoyl-[acp]. Decanoyl-[acp] + NAD+ <=> trans-Dec-2-enoyl-[acp] + NADH + H+ (R04961, EC 1.3.1.9). Catalysed by enoyl-[acyl-carrier protein] reductase I: fabI. Alternatively: Decanoyl-[acp] + NADP+ <=> trans-Dec-2-enoyl-[acp] + NADPH + H+ (R04962, EC 1.3.1.10). Catalysed by enoyl-[acyl-carrier protein] reductase I: fabI.
(17) Decanoyl-[acp] + Malonyl-[acyl-carrier protein] => 3-Oxododecanoyl-[acp]. Decanoyl-[acp] + Malonyl-[acyl-carrier protein] <=> 3-Oxododecanoyl-[acp] + CO2 + Acyl-carrier protein (R04963, EC 2.3.1.179). Catalysed by 3-oxoacyl-[acyl-carrier-protein] synthase II: fabF.
(18) 3-Oxododecanoyl-[acp] <=> (3R)-3-Hydroxydodecanoyl-[acyl-carrier protein]. (3R)-3-Hydroxydodecanoyl-[acyl-carrier protein] + NADP+ <=> 3-Oxododecanoyl-[acp] + NADPH + H+ (R04964, EC 1.1.1.100). Catalysed by 3-oxoacyl-[acyl-carrier protein] reductase: P9301_04781.
(19) (3R)-3-Hydroxydodecanoyl-[acyl-carrier protein] <=> trans-Dodec-2-enoyl-[acp]. (3R)-3-Hydroxydodecanoyl-[acyl-carrier protein] <=> trans-Dodec-2-enoyl-[acp] + H2O (R04965, EC 4.2.1.59). Catalysed by 3-hydroxyacyl-[acyl-carrier-protein] dehydratase: fabZ.
(20) trans-Dodec-2-enoyl-[acp] <=> Dodecanoyl-[acyl-carrier protein]. Dodecanoyl-[acyl-carrier protein] + NAD+ <=> trans-Dodec-2-enoyl-[acp] + NADH + H+ (R04724, EC 1.3.1.9). Catalysed by enoyl-[acyl-carrier protein] reductase I: fabI. Alternatively: Dodecanoyl-[acyl-carrier protein] + NADP+ <=> trans-Dodec-2-enoyl-[acp] + NADPH + H+ (R04725, EC 1.3.1.10). Catalysed by enoyl-[acyl-carrier protein] reductase I: fabI.
(21) Dodecanoyl-[acyl-carrier protein] + Malonyl-[acyl-carrier protein] => 3-Oxotetradecanoyl-[acp]. Dodecanoyl-[acyl-carrier protein] + Malonyl-[acyl-carrier protein] <=> 3-Oxotetradecanoyl-[acp] + CO2 + Acyl-carrier protein (R04726, EC 2.3.1.179). Catalysed by 3-oxoacyl-[acyl-carrier-protein] synthase II: fabF.
(22) 3-Oxotetradecanoyl-[acp] <=> (3R)-3-Hydroxytetradecanoyl-[acyl-carrier protein]. (3R)-3-Hydroxytetradecanoyl-[acyl-carrier protein] + NADP+ <=> 3-Oxotetradecanoyl-[acp] + NADPH + H+ (R04566, EC 1.1.1.100). Catalysed by 3-oxoacyl-[acyl-carrier protein] reductase: P9301_04781.
(23) (3R)-3-Hydroxytetradecanoyl-[acyl-carrier protein] <=> trans-Tetradec-2-enoyl-[acp]. (3R)-3-Hydroxytetradecanoyl-[acyl-carrier protein] <=> trans-Tetradec-2-enoyl-[acp] + H2O (R04568, EC 4.2.1.59). Catalysed by 3-hydroxyacyl-[acyl-carrier-protein] dehydratase: fabZ.
(24) trans-Tetradec-2-enoyl-[acp] <=> Tetradecanoyl-[acp]. Tetradecanoyl-[acp] + NAD+ <=> trans-Tetradec-2-enoyl-[acp] + NADH + H+ (R04966, EC 1.3.1.9). Catalysed by enoyl-[acyl-carrier protein] reductase I: fabI. Alternatively: Tetradecanoyl-[acp] + NADP+ <=> trans-Tetradec-2-enoyl-[acp] + NADPH + H+ (R04967, EC 1.3.1.10). Catalysed by enoyl-[acyl-carrier protein] reductase I: fabI.
(25) Tetradecanoyl-[acp] + Malonyl-[acyl-carrier protein] => 3-Oxohexadecanoyl-[acp]. Tetradecanoyl-[acp] + Malonyl-[acyl-carrier protein] <=> 3-Oxohexadecanoyl-[acp] + CO2 + Acyl-carrier protein (R04968, EC 2.3.1.179). Catalysed by 3-oxoacyl-[acyl-carrier-protein] synthase II: fabF.
(26) 3-Oxohexadecanoyl-[acp] <=> (3R)-3-Hydroxypalmitoyl-[acyl-carrier protein]. (3R)-3-Hydroxypalmitoyl-[acyl-carrier protein] + NADP+ <=> 3-Oxohexadecanoyl-[acp] + NADPH + H+ (R04543, EC 1.1.1.100). Catalysed by 3-oxoacyl-[acyl-carrier protein] reductase: P9301_04781.
(27) (3R)-3-Hydroxypalmitoyl-[acyl-carrier protein] <=> trans-Hexadec-2-enoyl-[acp]. (3R)-3-Hydroxypalmitoyl-[acyl-carrier protein] <=> trans-Hexadec-2-enoyl-[acp] + H2O (R04544, EC 4.2.1.59). Catalysed by 3-hydroxyacyl-[acyl-carrier-protein] dehydratase: fabZ.
(28) trans-Hexadec-2-enoyl-[acp] <=> Hexadecanoyl-[acp]. Hexadecanoyl-[acp] + NAD+ <=> trans-Hexadec-2-enoyl-[acp] + NADH + H+ (R04969, EC 1.3.1.9). Catalysed by enoyl-[acyl-carrier protein] reductase I: fabI. Alternatively: Hexadecanoyl-[acp] + NADP+ <=> trans-Hexadec-2-enoyl-[acp] + NADPH + H+ (R04970, EC 1.3.1.10). Catalysed by enoyl-[acyl-carrier protein] reductase I: fabI.

Fatty acid biosynthesis, initiation (module M00082, complete in this genome):
(1) Acetyl-CoA <=> Malonyl-CoA. ATP + Acetyl-CoA + HCO3- <=> ADP + Orthophosphate + Malonyl-CoA (R00742, EC 6.4.1.2). Catalysed by acetyl-CoA carboxylase, biotin carboxylase subunit: accC (P9301_00711); acetyl-CoA carboxylase carboxyl transferase subunit alpha: accA (P9301_05601); acetyl-CoA carboxylase carboxyl transferase subunit beta: accD (P9301_08451); acetyl-CoA carboxylase biotin carboxyl carrier protein: accB (P9301_00261).
(2) Malonyl-CoA => Malonyl-[acyl-carrier protein]. Malonyl-CoA + Acyl-carrier protein <=> CoA + Malonyl-[acyl-carrier protein] (R01626, EC 2.3.1.39). Catalysed by [acyl-carrier-protein] S-malonyltransferase: fabD (P9301_01561).
(3) From the substrate of step 1: Acetyl-CoA => Acetyl-[acyl-carrier protein]. Reaction R01624. No gene is listed for this step.
(4) Acetyl-[acyl-carrier protein] + Malonyl-[acyl-carrier protein] => Acetoacetyl-[acp]. Reaction R04355 (fabF), as in step 1 of module M00083.
  Alternative to steps 3-4: Acetyl-CoA + Malonyl-[acyl-carrier protein] => Acetoacetyl-[acp]. Acetyl-CoA + Malonyl-[acyl-carrier protein] <=> Acetoacetyl-[acp] + CoA + CO2 (R10707, EC 2.3.1.180). Catalysed by 3-oxoacyl-[acyl-carrier-protein] synthase III: fabH (P9301_01551).

Further reactions:
  Hexadecanoic acid => Palmitoyl-CoA. ATP + Hexadecanoic acid + CoA <=> AMP + Palmitoyl-CoA + Diphosphate (R01280, EC 6.2.1.3). Catalysed by long-chain-fatty-acid---CoA ligase: fadD (P9301_04221).
  Acyl-[acyl-carrier protein] + Malonyl-[acyl-carrier protein] => 3-Oxoacyl-[acyl-carrier protein]. Acyl-[acyl-carrier protein] + Malonyl-[acyl-carrier protein] <=> 3-Oxoacyl-[acyl-carrier protein] + CO2 + Acyl-carrier protein (R02768, EC 2.3.1.179). Catalysed by 3-oxoacyl-[acyl-carrier-protein] synthase II: fabF.
  3-Oxoacyl-[acyl-carrier protein] <=> (3R)-3-Hydroxyacyl-[acyl-carrier protein]. (3R)-3-Hydroxyacyl-[acyl-carrier protein] + NADP+ <=> 3-Oxoacyl-[acyl-carrier protein] + NADPH + H+ (R02767, EC 1.1.1.100). Catalysed by 3-oxoacyl-[acyl-carrier protein] reductase: P9301_04781.
  (3R)-3-Hydroxyacyl-[acyl-carrier protein] <=> trans-2,3-Dehydroacyl-[acyl-carrier protein]. (3R)-3-Hydroxyacyl-[acyl-carrier protein] <=> trans-2,3-Dehydroacyl-[acyl-carrier protein] + H2O (R10208, EC 4.2.1.59). Catalysed by 3-hydroxyacyl-[acyl-carrier-protein] dehydratase: fabZ.
  trans-2,3-Dehydroacyl-[acyl-carrier protein] <=> Acyl-[acyl-carrier protein]. Acyl-[acyl-carrier protein] + NAD+ <=> trans-2,3-Dehydroacyl-[acyl-carrier protein] + NADH + H+ (R01403, EC 1.3.1.9). Catalysed by enoyl-[acyl-carrier protein] reductase I: fabI.
  trans-2,3-Dehydroacyl-[acyl-carrier protein] <=> Acyl-[acyl-carrier protein]. Acyl-[acyl-carrier protein] + NADP+ <=> trans-2,3-Dehydroacyl-[acyl-carrier protein] + NADPH + H+ (R01404, EC 1.3.1.10). Catalysed by enoyl-[acyl-carrier protein] reductase I: fabI.
  Hexadecanoyl-[acp] + Malonyl-[acyl-carrier protein] => 3-Oxostearoyl-[acp]. Hexadecanoyl-[acp] + Malonyl-[acyl-carrier protein] <=> 3-Oxostearoyl-[acp] + Acyl-carrier protein + CO2 (R07762, EC 2.3.1.179). Catalysed by 3-oxoacyl-[acyl-carrier-protein] synthase II: fabF.
  3-Oxostearoyl-[acp] <=> (3R)-3-Hydroxyoctadecanoyl-[acyl-carrier protein]. 3-Oxostearoyl-[acp] + NADPH + H+ <=> (3R)-3-Hydroxyoctadecanoyl-[acyl-carrier protein] + NADP+ (R07763, EC 1.1.1.100). Catalysed by 3-oxoacyl-[acyl-carrier protein] reductase: P9301_04781.
  (3R)-3-Hydroxyoctadecanoyl-[acyl-carrier protein] <=> (2E)-Octadecenoyl-[acp]. (3R)-3-Hydroxyoctadecanoyl-[acyl-carrier protein] <=> (2E)-Octadecenoyl-[acp] + H2O (R07764, EC 2.3.1.-, 4.2.1.-). Catalysed by 3-hydroxyacyl-[acyl-carrier-protein] dehydratase: fabZ.
  (2E)-Octadecenoyl-[acp] <=> Octadecanoyl-[acyl-carrier protein]. (2E)-Octadecenoyl-[acp] + NADH + H+ <=> Octadecanoyl-[acyl-carrier protein] + NAD+ (R07765, EC 1.3.1.9). Catalysed by enoyl-[acyl-carrier protein] reductase I: fabI.
  Long-chain fatty acid => Long-chain acyl-CoA. ATP + Long-chain fatty acid + CoA <=> AMP + Diphosphate + Long-chain acyl-CoA (R00390, EC 6.2.1.3). Catalysed by long-chain-fatty-acid---CoA ligase: fadD.

Other genes on the map:
  acpP (P9301_18011): acyl carrier protein (ACP) [K02078]

Modules complete in this genome:
  beta-Oxidation, acyl-CoA synthesis (M00086)
  Fatty acid biosynthesis, initiation (M00082)
  Fatty acid biosynthesis, elongation (M00083)
